(bigg2-clos)-(iHN637).seqplus (SystemsBioinformatics/metadraft): Purine metabolism
Organism: an organism or community that the file does not name
26 reactions and 36 genes.

- H+ [extracellular space] + Allantoin [extracellular space] <-> Allantoin [cytosol] + H+ [cytosol]. Allantoin transport in via proton symport, encoded by CLJU_RS07525 or CLJU_RS07510.
- Allantoin + H2O -> H+ + Allantoate in the cytosol. Allantoinase (EC 3.5.2.5), encoded by CLJU_RS07520 or CLJU_RS07515.
- Guanine + H2O + H+ -> Xanthine + Ammonium in the cytosol. Guanine deaminase (EC 3.5.4.3), encoded by CLJU_RS11785.
- H2O + NAD+ + Xanthine -> Urate + H+ + NADH in the cytosol. Xanthine dehydrogenase (EC 1.17.1.4), encoded by (CLJU_RS11755 and CLJU_RS11750 and CLJU_RS11760) or (CLJU_RS11605 and CLJU_RS11600 and CLJU_RS11610) or (CLJU_RS14765 and CLJU_RS14760 and CLJU_RS14770).
- H2O + ADPribose -> Alpha-D-Ribose 5-phosphate + 2 H+ + AMP in the cytosol. ADPribose diphosphatase (EC 3.6.1.13), encoded by CLJU_RS05505.
- Alpha-D-Ribose 5-phosphate + ATP <-> 5-Phospho-alpha-D-ribose 1-diphosphate + H+ + AMP in the cytosol. Phosphoribosylpyrophosphate synthetase (EC 2.7.6.1), encoded by CLJU_RS20580.
- Guanine + 5-Phospho-alpha-D-ribose 1-diphosphate -> Diphosphate + GMP in the cytosol. Guanine phosphoribosyltransferase (EC 2.4.2.22, 2.4.2.7, 2.4.2.8), encoded by CLJU_RS20465 or CLJU_RS16720.
- GMP + ATP <-> ADP + GDP in the cytosol. Guanylate kinase (GMP:ATP) (EC 2.7.4.8), encoded by CLJU_RS06145.
- 5-Phospho-alpha-D-ribose 1-diphosphate + L-Glutamine + H2O -> L-Glutamate + 5-Phospho-beta-D-ribosylamine + Diphosphate in the cytosol. Glutamine phosphoribosyldiphosphate amidotransferase (EC 2.4.2.14), encoded by CLJU_RS04215.
- 5-Phospho-beta-D-ribosylamine + Glycine + ATP -> Phosphate + N1-(5-Phospho-D-ribosyl)glycinamide + ADP + H+ in the cytosol. Phosphoribosylglycinamide synthase (EC 6.3.4.13), encoded by CLJU_RS04235.
- N1-(5-Phospho-D-ribosyl)glycinamide + 10-Formyltetrahydrofolate <-> H+ + N2-Formyl-N1-(5-phospho-D-ribosyl)glycinamide + 5,6,7,8-Tetrahydrofolate in the cytosol. Phosphoribosylglycinamide formyltransferase (EC 2.1.2.2), encoded by CLJU_RS04225.
- L-Glutamine + N2-Formyl-N1-(5-phospho-D-ribosyl)glycinamide + H2O + ATP -> L-Glutamate + Phosphate + ADP + 2-(Formamido)-N1-(5-phospho-D-ribosyl)acetamidine + H+ in the cytosol. Phosphoribosylformylglycinamidine synthase (EC 6.3.5.3), encoded by CLJU_RS05660.
- 2-(Formamido)-N1-(5-phospho-D-ribosyl)acetamidine + ATP -> Phosphate + ADP + 2 H+ + 5-amino-1-(5-phospho-D-ribosyl)imidazole in the cytosol. Phosphoribosylaminoimidazole synthase (EC 6.3.3.1), encoded by CLJU_RS04220.
- CO2 + 5-amino-1-(5-phospho-D-ribosyl)imidazole <-> H+ + 5-amino-1-(5-phospho-D-ribosyl)imidazole-4-carboxylate in the cytosol. Phosphoribosylaminoimidazole carboxylase (EC 4.1.1.21), encoded by CLJU_RS04205.
- 5-amino-1-(5-phospho-D-ribosyl)imidazole-4-carboxylate + L-Aspartate + ATP <-> (S)-2-[5-Amino-1-(5-phospho-D-ribosyl)imidazole-4-carboxamido]succinate + Phosphate + ADP + H+ in the cytosol. Phosphoribosylaminoimidazolesuccinocarboxamide synthase (EC 6.3.2.6), encoded by CLJU_RS04210.
- (S)-2-[5-Amino-1-(5-phospho-D-ribosyl)imidazole-4-carboxamido]succinate -> Fumarate + 5-Amino-1-(5-Phospho-D-ribosyl)imidazole-4-carboxamide in the cytosol. Adenylosuccinate lyase (EC 4.3.2.2), encoded by CLJU_RS06565.
- 5-Amino-1-(5-Phospho-D-ribosyl)imidazole-4-carboxamide + 10-Formyltetrahydrofolate <-> 5-Formamido-1-(5-phospho-D-ribosyl)imidazole-4-carboxamide + 5,6,7,8-Tetrahydrofolate in the cytosol. Phosphoribosylaminoimidazolecarboxamide formyltransferase (EC 2.1.2.3), encoded by CLJU_RS04230 or CLJU_RS10900.
- H2O + IMP <-> 5-Formamido-1-(5-phospho-D-ribosyl)imidazole-4-carboxamide in the cytosol. IMP cyclohydrolase (EC 2.1.2.3, 3.5.4.10), encoded by CLJU_RS04230 or CLJU_RS10900.
- 5-Phospho-alpha-D-ribose 1-diphosphate + Hypoxanthine -> Diphosphate + IMP in the cytosol. Hypoxanthine phosphoribosyltransferase (Hypoxanthine) (EC 2.4.2.8), encoded by CLJU_RS16720 or CLJU_RS20465.
- IMP + H2O + NAD+ -> Xanthosine 5'-phosphate + H+ + NADH in the cytosol. IMP dehydrogenase (EC 1.1.1.205), encoded by CLJU_RS18305.
- L-Glutamine + H2O + Xanthosine 5'-phosphate + ATP -> L-Glutamate + GMP + Diphosphate + 2 H+ + AMP in the cytosol. GMP synthase (EC 6.3.5.2), encoded by CLJU_RS18300.
- L-Aspartate + IMP + GTP -> Phosphate + GDP + N6-(1,2-Dicarboxyethyl)-AMP + 2 H+ in the cytosol. Adenylosuccinate synthase (EC 6.3.4.4), encoded by CLJU_RS20860.
- N6-(1,2-Dicarboxyethyl)-AMP -> Fumarate + AMP in the cytosol. Adenylsuccinate lyase (EC 4.3.2.2), encoded by CLJU_RS06565.
- ATP + GTP -> Guanosine 3'-diphosphate 5'-triphosphate + H+ + AMP in the cytosol. GTP diphosphokinase (EC 2.7.6.5), encoded by CLJU_RS16615.
- H2O + Adenine + H+ -> Ammonium + Hypoxanthine in the cytosol. Adenine deaminase (EC 3.5.4.2), encoded by CLJU_RS12870 or CLJU_RS11775 or CLJU_RS14750.
- H2O + Hypoxanthine + NAD+ -> H+ + Xanthine + NADH in the cytosol. Hypoxanthine dehydrogenase (EC 1.17.1.4), encoded by (CLJU_RS11755 and CLJU_RS11750 and CLJU_RS11760) or (CLJU_RS11605 and CLJU_RS11600 and CLJU_RS11610) or (CLJU_RS14765 and CLJU_RS14760 and CLJU_RS14770).

Genes: CLJU_RS20580, CLJU_RS04235, CLJU_RS07525, CLJU_RS07510, CLJU_RS05660, CLJU_RS20465, CLJU_RS16720, CLJU_RS11785, CLJU_RS06565, CLJU_RS18300, CLJU_RS11755, CLJU_RS11750, CLJU_RS11760, CLJU_RS11605, CLJU_RS11600, CLJU_RS11610, CLJU_RS14765, CLJU_RS14760, CLJU_RS14770, CLJU_RS05505, CLJU_RS04230, CLJU_RS10900, CLJU_RS18305, CLJU_RS07520, CLJU_RS07515, CLJU_RS20860, CLJU_RS16615, CLJU_RS04215, CLJU_RS06145, CLJU_RS04205, CLJU_RS04210, CLJU_RS12870, CLJU_RS11775, CLJU_RS14750, CLJU_RS04225, CLJU_RS04220